Pathway: Carotenoid biosynthesis - Prosthecochloris sp. HL-130-GSB
KEGG pathway prs00906
Organism: Prosthecochloris sp. HL-130-GSB (Prokaryotes > Bacteria > Chlorobiota > Prosthecochloris)
Genes are placed on KEGG's reference pathway by orthology. The organism may not use every step.
Class: Metabolism > Metabolism of terpenoids and polyketides

Lycopene biosynthesis, geranylgeranyl-PP => lycopene (module M00097, partly present):
Step 1: Geranylgeranyl diphosphate => Prephytoene diphosphate. 2 Geranylgeranyl diphosphate <=> Diphosphate + Prephytoene diphosphate (R02065, EC 2.5.1.32). Catalysed by 15-cis-phytoene synthase: B9H02_04150.
Step 2: Prephytoene diphosphate => 15-cis-Phytoene. Prephytoene diphosphate <=> Diphosphate + 15-cis-Phytoene (R04218, EC 2.5.1.32). Catalysed by 15-cis-phytoene synthase: B9H02_04150.
Step 3: 15-cis-Phytoene => 15,9'-dicis-Phytofluene. Reaction R09653. No gene is listed for this step.
Step 4: 15,9'-dicis-Phytofluene => 9,15,9'-tricis-zeta-Carotene. Reaction R09654. No gene is listed for this step.
Step 5: 9,15,9'-tricis-zeta-Carotene => 9,9'-dicis-zeta-Carotene. Reaction R09655. No gene is listed for this step.
Step 6: 9,9'-dicis-zeta-Carotene => 7,9,9'-tricis-Neurosporene. 9,9'-dicis-zeta-Carotene + Quinone <=> 7,9,9'-tricis-Neurosporene + Hydroquinone (R09656, EC 1.3.5.6). Catalysed by zeta-carotene desaturase: B9H02_04065.
Step 7: 7,9,9'-tricis-Neurosporene => 7,9,7',9'-tetracis-Lycopene. 7,9,9'-tricis-Neurosporene + Quinone <=> 7,9,7',9'-tetracis-Lycopene + Hydroquinone (R09658, EC 1.3.5.6). Catalysed by zeta-carotene desaturase: B9H02_04065.
Step 8: 7,9,7',9'-tetracis-Lycopene => Lycopene. Reaction R07512. No gene is listed for this step.
Step 9: From the product of step 2: 15-cis-Phytoene => all-trans-Phytofluene. Reaction R09692. No gene is listed for this step.
Step 10: all-trans-Phytofluene => all-trans-zeta-Carotene. Reaction R04787. No gene is listed for this step.
Step 11: all-trans-zeta-Carotene => all-trans-Neurosporene. all-trans-zeta-Carotene + Reduced acceptor + Oxygen <=> all-trans-Neurosporene + 2 H2O + Acceptor (R04798, EC 1.3.5.6). Catalysed by zeta-carotene desaturase: B9H02_04065.
Step 12: all-trans-Neurosporene => Lycopene. all-trans-Neurosporene + Reduced acceptor + Oxygen <=> Lycopene + Acceptor + 2 H2O (R04800, EC 1.3.5.6). Catalysed by zeta-carotene desaturase: B9H02_04065.

Further reactions:
- Lycopene => 1-Hydroxy-1,2-dihydrolycopene. Lycopene + H2O <=> 1-Hydroxy-1,2-dihydrolycopene (R07519, EC 4.2.1.131). Catalysed by carotenoid 1,2-hydratase: B9H02_08945.
- Anhydrorhodovibrin => Rhodovibrin. Anhydrorhodovibrin + H2O <=> Rhodovibrin (R07522, EC 4.2.1.131). Catalysed by carotenoid 1,2-hydratase: B9H02_08945.
- gamma-Carotene => 1'-Hydroxy-gamma-carotene. gamma-Carotene + H2O <=> 1'-Hydroxy-gamma-carotene (R07516, EC 4.2.1.131). Catalysed by carotenoid 1,2-hydratase: B9H02_08945.
- Prephytoene diphosphate => 15-cis-Phytoene. Prephytoene diphosphate <=> all-trans-Phytoene + Diphosphate (R07270, EC 2.5.1.32). Catalysed by 15-cis-phytoene synthase: B9H02_04150.
- all-trans-Neurosporene => Chloroxanthin. all-trans-Neurosporene + H2O <=> Chloroxanthin (R07532, EC 4.2.1.131). Catalysed by carotenoid 1,2-hydratase: B9H02_08945.
- Spheroidene => Hydroxyspheroidene. Spheroidene + H2O <=> Hydroxyspheroidene (R07536, EC 4.2.1.131). Catalysed by carotenoid 1,2-hydratase: B9H02_08945.
- Spheroidenone => Hydroxyspheroidenone. Spheroidenone + H2O <=> Hydroxyspheroidenone (R07539, EC 4.2.1.131). Catalysed by carotenoid 1,2-hydratase: B9H02_08945.
- 3,4-Dihydroanhydrorhodovibrin => 3',4'-Dihydrorhodovibrin. 3,4-Dihydroanhydrorhodovibrin + H2O <=> 3',4'-Dihydrorhodovibrin (R07528, EC 4.2.1.131). Catalysed by carotenoid 1,2-hydratase: B9H02_08945.
- gamma-Carotene => Chlorobactene. gamma-Carotene + 2 Acceptor <=> Chlorobactene + 2 Reduced acceptor (R07541, EC 1.3.99.39). Catalysed by carotenoid phi-ring synthase / carotenoid chi-ring synthase: B9H02_03175.
- Chlorobactene => Hydroxychlorobactene. Chlorobactene + H2O <=> Hydroxychlorobactene (R07543, EC 4.2.1.131). Catalysed by carotenoid 1,2-hydratase: B9H02_08945.
- Hydroxychlorobactene <=> Hydroxychlorobactene glucoside (R07544). Catalysed by chlorobactene glucosyltransferase: B9H02_09945.
- Hydroxychlorobactene glucoside <=> Hydroxychlorobactene glucoside ester (R07545). Catalysed by chlorobactene lauroyltransferase: B9H02_04755.
- 1'-Hydroxy-gamma-carotene <=> 1'-Hydroxy-gamma-carotene glucoside (R07546). Catalysed by chlorobactene glucosyltransferase: B9H02_09945.
- 1'-Hydroxy-gamma-carotene glucoside <=> 1'-Hydroxy-gamma-carotene glucoside ester (R07547). Catalysed by chlorobactene lauroyltransferase: B9H02_04755.
- beta-Carotene => beta-Isorenieratene. beta-Carotene + 2 Acceptor <=> beta-Isorenieratene + 2 Reduced acceptor (R07857, EC 1.3.99.39). Catalysed by carotenoid phi-ring synthase / carotenoid chi-ring synthase: B9H02_03175.
- beta-Isorenieratene => Isorenieratene. beta-Isorenieratene + 2 Acceptor <=> Isorenieratene + 2 Reduced acceptor (R07858, EC 1.3.99.39). Catalysed by carotenoid phi-ring synthase / carotenoid chi-ring synthase: B9H02_03175.
